One subsystem of GCA_001314995.1 (dienerlab/2026_strain_course), a genome-scale metabolic model of an organism or community that the file does not name: 4 reactions and 2 genes.

1. 10-Formyltetrahydrofolate:L-glutamate ligase (ADP-forming), EC 6.3.2.12
   ATP + L-Glutamate + 10-Formyltetrahydrofolate -> H+ + ADP + Phosphate + 10-Formyl-THF-L-glutamate  (cytosol)
   Genes: CP012938_1_1329
   MetaNetX MNXR107108

2. 2-amino-4-hydroxy-6-hydroxymethyl-7,8-dihydropteridine:4-aminobenzoate 2-amino-4-hydroxydihydropteridine-6-methenyltransferase, EC 2.5.1.15
   ABEE + 6-hydroxymethyl dihydropterin -> H2O + Dihydropteroate  (cytosol)
   Genes: CP012938_1_3708
   MetaNetX MNXR107926

3. 7,8-dihydropteroate:L-glutamate ligase (ADP-forming), EC 6.3.2.12
   ATP + L-Glutamate + Dihydropteroate -> H+ + ADP + Phosphate + Dihydrofolate  (cytosol)
   Genes: CP012938_1_1329
   MetaNetX MNXR97403

4. 2-amino-4-hydroxy-6-hydroxymethyl-7,8-dihydropteridine-diphosphate:4-aminobenzoate 2-amino-4-hydroxydihydropteridine-6-methenyltransferase, EC 2.5.1.15
   ABEE + 2-Amino-4-hydroxy-6-hydroxymethyl-7-8-dihydropteridinediphosphate -> H+ + PPi + Dihydropteroate  (cytosol)
   Genes: CP012938_1_3708
   MetaNetX MNXR97439

Genes: CP012938_1_1329, CP012938_1_3708

Subsystem: tetrahydrofolate biosynthesis II